Carbon fixation in photosynthetic organisms in Gardnerella vaginalis
Subsystem of 2702.93 (emmamglass/bacterialvaginosis_interactions), a genome-scale metabolic model of Gardnerella vaginalis. It holds 3 reactions and 3 genes.
The model file names no subsystems; reactions are grouped by the subsystem or pathway that their identifiers have in BiGG, VMH, KEGG or MetaCyc, so a group may be only a fragment of its pathway.
The model names genes by KEGG entries, such as bado:BBMN23_0806. These are probably homologs, not this organism's own genes.

1. D-fructose-6-phosphate D-erythrose-4-phosphate-lyase (adding phosphate, acetyl-phosphate-forming) (rxn15060_c), EC 4.1.2.22
   6-O-phosphonato-beta-D-fructofuranose + Phosphate -> H2O + Acetylphosphate + D-Erythrose4-phosphate  (cytosol)
   Genes: bado:BBMN23_0806

2. Transketolase, Putative (rxn31366_c), EC 2.2.1.1
   D-fructose-6-phosphate + Glyceraldehyde3-phosphate <-> D-Xylulose5-phosphate + D-Erythrose4-phosphate  (cytosol)
   Genes: sij:SCIP_0664

3. Sedoheptulose 1,7-Bisphosphate D-Glyceraldehyde-3-Phosphate-Lyase (rxn31868_c), EC 4.1.2.-, 4.1.2.13
   Glycerone-phosphate + D-Erythrose4-phosphate <-> Sedoheptulose 1,7-bisphosphate  (cytosol)
   Genes: bla:BLA_0119